Riboflavin metabolism in Campylobacter jejuni subsp. jejuni NCTC 11168 = ATCC 700819
Subsystem of KBase model GCF_000009085.1, a genome-scale metabolic model of Campylobacter jejuni subsp. jejuni NCTC 11168 = ATCC 700819. It holds 9 reactions and 4 genes.
The model file names no subsystems; reactions are grouped by the subsystem or pathway that their identifiers have in BiGG, VMH, KEGG or MetaCyc, so a group may be only a fragment of its pathway.

- D-Ribulose5-phosphate -> Formate + H+ + 3-4-dihydroxy-2-butanone4-phosphate in the cytosol. D-ribulose 5-phosphate formate-lyase (L-3,4-dihydroxybutan-2-one 4-phosphate-forming) (EC 4.1.99.12), encoded by ribA and ribA.
- 4--1-D-Ribitylamino-5-aminouracil + 3-4-dihydroxy-2-butanone4-phosphate <-> 2 H2O + Phosphate + H+ + 6-7-Dimethyl-8--1-D-ribityllumazine in the cytosol. 5-amino-6-(D-ribitylamino)uracil butanedionetransferase (EC 2.5.1.78), encoded by ribH.
- H+ + 2 6-7-Dimethyl-8--1-D-ribityllumazine -> Riboflavin + 4--1-D-Ribitylamino-5-aminouracil in the cytosol. 6,7-Dimethyl-8-(1-D-ribityl)lumazine:6,7-dimethyl-8-(1-D-ribityl)lumazine 2,3-butanediyltransferase (EC 2.5.1.9), encoded by ribA.
- ATP + Riboflavin <-> ADP + FMN + H+ in the cytosol. ATP:riboflavin 5'-phosphotransferase (EC 2.7.1.26), encoded by ribF.
- ATP + FMN -> PPi + FAD in the cytosol. ATP:FMN adenylyltransferase (EC 2.7.7.2), encoded by ribF.
- 3 H2O + GTP -> PPi + Formate + 3 H+ + 2,5-Diamino-6-(5'-phosphoribosylamino)-4-pyrimidineone in the cytosol. GTP 7,8-8,9-dihydrolase (diphosphate-forming) (EC 3.5.4.25), encoded by ribA and ribA.
- H2O + H+ + 2,5-Diamino-6-(5'-phosphoribosylamino)-4-pyrimidineone -> NH3 + 5-Amino-6--5-phosphoribosylaminouracil in the cytosol. 2,5-Diamino-6-hydroxy-4-(5-phosphoribosylamino)-pyrimidine 2-aminohydrolase (EC 3.5.4.26), encoded by ribD.
- NADP + 5-Amino-6--5-phosphoribitylaminouracil <-> NADPH + H+ + 5-Amino-6--5-phosphoribosylaminouracil in the cytosol. 5-amino-6-(5-phosphoribitylamino)uracil:NADP+ 1'-oxidoreductase (EC 1.1.1.193), encoded by ribD.
- H2O + 5-Amino-6--5-phosphoribitylaminouracil -> Phosphate + 4--1-D-Ribitylamino-5-aminouracil in the cytosol. pyrimidine phosphatase (EC 3.1.3.-, 3.1.3.104), no gene assigned.